2775506928_genes (wtscott31/megasphaera-mjr8396c-gem): reductive TCA cycle I
Organism: Megasphaera sp. MJR8396C
20 reactions and 4 genes.

reaction | equation | compartment | EC | gene rule | PMID
(S)-malate:NAD+ oxidoreductase | NAD + L-Malate <-> H+ + NADH + Oxaloacetate | cytosol | 1.1.1.37 | - | -
Succinate:CoA ligase (ADP-forming) | ATP + CoA + Succinate <-> Phosphate + ADP + Succinyl-CoA | cytosol | 6.2.1.5 | - | -
(S)-malate hydro-lyase (fumarate-forming) | L-Malate <-> H2O + Fumarate | cytosol | 4.2.1.2 | 2776383191 | -
citrate hydroxymutase | Citrate <-> Isocitrate | cytosol | 4.2.1.3 | 2776381977 | -
Isocitrate:NADP+ oxidoreductase (decarboxylating) | NADP + Isocitrate -> CO2 + NADPH + 2-Oxoglutarate | cytosol | 1.1.1.42 | 2776381975 | -
Isocitrate:NADP+ oxidoreductase (decarboxylating) | NADP + Isocitrate <-> H+ + NADPH + Oxalosuccinate | cytosol | 1.1.1.42 | 2776381975 | -
oxalosuccinate carboxy-lyase (2-oxoglutarate-forming) | H+ + Oxalosuccinate -> CO2 + 2-Oxoglutarate | cytosol | 1.1.1.42 | 2776381975 | -
Isocitrate:NADP+ oxidoreductase | NADP + D-threo-Isocitric acid <-> H+ + NADPH + Oxalosuccinate | cytosol | 1.1.1.42 | 2776381975 | -
Isocitrate:NADP+ oxidoreductase | NADP + D-erythro-Isocitric acid <-> H+ + NADPH + Oxalosuccinate | cytosol | 1.1.1.42 | 2776381975 | -
isocitrate hydro-lyase (cis-aconitate-forming) | Isocitrate <-> H2O + cis-Aconitate | cytosol | 4.2.1.3 | 2776381977 | -
citrate hydro-lyase (cis-aconitate-forming) | Citrate <-> H2O + cis-Aconitate | cytosol | 4.2.1.3 | 2776381977 | -
isocitrate hydro-lyase (cis-aconitate-forming) | D-threo-Isocitric acid <-> H2O + cis-Aconitate | cytosol | 4.2.1.3 | 2776381977 | -
isocitrate hydro-lyase (cis-aconitate-forming) | D-erythro-Isocitric acid <-> H2O + cis-Aconitate | cytosol | 4.2.1.3 | 2776381977 | -
Itaconate:CoA ligase (ADP-forming) | H+ + ATP + CoA + Itaconate <-> Phosphate + ADP + Itaconyl-CoA | cytosol | 6.2.1.5 | - | -
pyruvate ferredoxin oxidoreductase | H+ + CO2 + Acetyl-CoA + 2 Reducedferredoxin <-> Pyruvate + CoA + 2 Oxidizedferredoxin | cytosol | 1.2.7.1 | - | -
Pyruvate:carbon-dioxide ligase (ADP-forming) | Pyruvate + ATP + H2CO3 -> Phosphate + H+ + ADP + Oxaloacetate | cytosol | 6.4.1.1 | 2776382307 | -
citrate hydroxymutase | Citrate <-> D-threo-Isocitric acid | cytosol | 4.2.1.3 | 2776381977 | -
Isocitrate:NADP+ oxidoreductase (decarboxylating) | NADP + D-threo-Isocitric acid -> CO2 + NADPH + 2-Oxoglutarate | cytosol | 1.1.1.42 | 2776381975 | -
citrate hydroxymutase | Citrate <-> D-erythro-Isocitric acid | cytosol | 4.2.1.3 | 2776381977 | -
Isocitrate:NADP+ oxidoreductase (decarboxylating) | NADP + D-erythro-Isocitric acid -> CO2 + NADPH + 2-Oxoglutarate | cytosol | 1.1.1.42 | 2776381975 | -

Genes: 2776381975, 2776382307, 2776383191, 2776381977